P2_G7 (Mvgnu/glyclact): PEP-dependent transporter
Organism: an organism or community that the file does not name
4 reactions and 9 genes.
The model file names no subsystems; reactions are grouped by the subsystem or pathway that their identifiers have in BiGG, VMH, KEGG or MetaCyc, so a group may be only a fragment of its pathway.

1. CELLBpts_2
   Cellobiose [extracellular space] + 2 H+ [cytosol] + Phosphoenolpyruvate [cytosol] => Cellobiose 6 phosphate C12H21O14P [cytosol] + Pyruvate [cytosol]
   Genes: DPBBEEMP_01693 or (DPBBEEMP_02735 and DPBBEEMP_03011) or (DPBBEEMP_03011 and DPBBEEMP_04282)

2. GLCADpts
   Alpha D-glucose [extracellular space] + Phosphoenolpyruvate [cytosol] => Alpha-D-glucose 6 phosphate [cytosol] + Pyruvate [cytosol]
   Genes: DPBBEEMP_01668 or DPBBEEMP_02067 or DPBBEEMP_03420

3. D-sorbitol transport via PEP:Pyr PTS (SBTpts)
   Phosphoenolpyruvate [cytosol] + D-Sorbitol [extracellular space] => Pyruvate [cytosol] + D-Sorbitol 6-phosphate [cytosol]
   Genes: DPBBEEMP_01970 or DPBBEEMP_04173

4. UACCpts
   H2O [cytosol] + Phosphoenolpyruvate [cytosol] + UDP-N-acetyl-3-O-(1-carboxyvinyl)-D-glucosamine [extracellular space] => 3 H+ [cytosol] + Phosphate [cytosol] + Pyruvate [cytosol] + UDP-N-acetyl-3-O-(1-carboxyvinyl)-D-glucosamine [cytosol]

Genes: DPBBEEMP_01693, DPBBEEMP_02735, DPBBEEMP_03011, DPBBEEMP_04282, DPBBEEMP_01668, DPBBEEMP_02067, DPBBEEMP_03420, DPBBEEMP_01970, DPBBEEMP_04173